Lactobacillus_SEED_model (SystemsBioinformatics/pub-data): Taurine and hypotaurine metabolism
Organism: Lactiplantibacillus plantarum WCFS1
3 reactions and 7 genes.
The model file names no subsystems; reactions are grouped by the subsystem or pathway that their identifiers have in BiGG, VMH, KEGG or MetaCyc, so a group may be only a fragment of its pathway.

1. ATP acetate phosphotransferase (R_rxn00225_c0), EC 2.7.2.1, 2.7.2.15
   ATP + Acetate ⇌ ADP + Acetylphosphate  (cytosol_0)
   Genes: lp_0210 or lp_2242 or lp_0310
   Note: PROTEIN_ASSOCIATION:(lp_0210 or lp_2242 or lp_0310)

2. acetyl CoA phosphate acetyltransferase (R_rxn00173_c0), EC 2.3.1.8
   Phosphate + Acetyl-CoA ⇌ CoA + Acetylphosphate  (cytosol_0)
   Genes: lp_0807
   Note: PROTEIN_ASSOCIATION:lp_0807

3. L arginine taurine amidinotransferase (R_rxn14301_c0), EC 2.1.4.1
   Taurine + L-Arginine ⇌ Ornithine + Taurocyamine  (cytosol_0)
   Genes: lp_2600 or lp_3539 or lp_3617
   Note: PROTEIN_ASSOCIATION:(lp_2600 or lp_3539 or lp_3617)

Genes: lp_0210, lp_2242, lp_0310, lp_2600, lp_3539, lp_3617, lp_0807